One subsystem of Roseibacterium-elongatum (paromita98/RECONSTRUCTION-OF-GENOME-SCALE-METABOLIC-MODEL), a genome-scale metabolic model of Roseicyclus elongatus: 11 reactions and 7 genes.

1. Acetyl-CoA:acetyl-CoA C-acetyltransferase, EC 2.3.1.9
   2 Acetyl-CoA ⇌ CoA + Acetoacetyl-CoA  (cytosol)
   Genes: NZ_CP004372_1_2277660_2278862 or NZ_CP004372_1_3500904_3502112 or NZ_CP004372_1_807003_805837 or NZ_CP004372_1_977995_976835

2. (R)-3-Hydroxybutanoyl-CoA:NADP+ oxidoreductase, EC 1.1.1.36
   H+ + NADPH + Acetoacetyl-CoA → NADP + (R)-3-Hydroxybutanoyl-CoA  (cytosol)
   Genes: NZ_CP004372_1_2295859_2297715 or NZ_CP004372_1_3503063_3505222

3. (S)-3-Hydroxybutanoyl-CoA:NADP+ oxidoreductase, EC 1.1.1.36
   2 H+ + NADPH + Acetoacetyl-CoA → NADP + 3-Hydroxybutanoyl-CoA  (cytosol)
   Genes: NZ_CP004372_1_2295859_2297715 or NZ_CP004372_1_3503063_3505222 or NZ_CP004372_1_1494604_1493771

4. 3_Hydroxybutyryl_CoA_reductase, EC 1.1.1.36
   NAD + M_3_Hydroxybutyryl_CoA ⇌ 2 H+ + NADH + Acetoacetyl-CoA  (cytosol)
   Genes: NZ_CP004372_1_2295859_2297715 or NZ_CP004372_1_3503063_3505222

5. butanoyl-CoA:acetyl-CoA C-butanoyltransferase, EC 2.3.1.9, 2.3.1.16
   Acetyl-CoA + Butyryl-CoA ⇌ CoA + 3-Oxohexanoyl-CoA  (cytosol)
   Genes: NZ_CP004372_1_2277660_2278862

6. (3R)-3-Hydroxyacyl-CoA:NADP+ oxidoreductase, EC 1.1.1.36
   H+ + NADPH + 3-Oxohexanoyl-CoA ⇌ NADP + (R)-Hydroxyhexanoyl-CoA  (cytosol)
   Genes: NZ_CP004372_1_2295859_2297715 or NZ_CP004372_1_3503063_3505222

7. (3R)-3-Hydroxyacyl-CoA:NADP+ oxidoreductase, EC 1.1.1.36
   NADP + (R)-3-Hydroxyacyl-CoA ⇌ H+ + NADPH + 3-Oxoacyl-CoA  (cytosol)
   Genes: NZ_CP004372_1_2295859_2297715 or NZ_CP004372_1_3503063_3505222

8. (3R)-3-Hydroxyacyl-CoA:NADP+ oxidoreductase, EC 1.1.1.36
   H+ + NADPH + 3-Oxodecanoyl-CoA ⇌ NADP + (R)-Hydroxydecanoyl-CoA  (cytosol)
   Genes: NZ_CP004372_1_2295859_2297715 or NZ_CP004372_1_3503063_3505222

9. (R)-Hydroxyacyl-CoA:NADP oxidoreductase, EC 1.1.1.36
   H+ + NADPH + 3-Oxododecanoyl-CoA ⇌ NADP + (R)-3-Hydroxydodecanoyl-CoA  (cytosol)
   Genes: NZ_CP004372_1_2295859_2297715 or NZ_CP004372_1_3503063_3505222

10. (3R)-3-Hydroxyacyl-CoA:NADP+ oxidoreductase, EC 1.1.1.36
   H+ + NADPH + 3-Oxotetradecanoyl-CoA ⇌ NADP + (R)-3-hydroxytetradecanoyl-coa  (cytosol)
   Genes: NZ_CP004372_1_2295859_2297715 or NZ_CP004372_1_3503063_3505222

11. (3R)-3-Hydroxyacyl-CoA:NADP+ oxidoreductase, EC 1.1.1.36
   H+ + NADPH + 3-Oxooctanoyl-CoA ⇌ NADP + (R)-Hydroxyoctanoyl-CoA  (cytosol)
   Genes: NZ_CP004372_1_2295859_2297715 or NZ_CP004372_1_3503063_3505222

Genes: NZ_CP004372_1_2277660_2278862, NZ_CP004372_1_3500904_3502112, NZ_CP004372_1_807003_805837, NZ_CP004372_1_977995_976835, NZ_CP004372_1_2295859_2297715, NZ_CP004372_1_3503063_3505222, NZ_CP004372_1_1494604_1493771

Subsystem: polyhydroxybutanoate biosynthesis